Nonribosomal peptide structures - Enterobacter sp. PGRG2
KEGG pathway enj01054
Organism: Enterobacter sp. PGRG2 (Prokaryotes > Bacteria > Enterobacteria > Enterobacter)
Projected from a reference pathway through KEGG orthologs, so not all of it need apply to this organism.
Class: Metabolism > Metabolism of terpenoids and polyketides

Genes:
* QRD42_06950: amino acid racemase [K01779; EC 5.1.1.13]
